Lipoic acid metabolism in Alistipes sp. cv1 (metagenomic species pangenome msp_0324)
Subsystem of Gut microbiome atlas model msp_0324, a genome-scale metabolic model of Alistipes sp. cv1 (metagenomic species pangenome msp_0324). It holds 4 reactions.
The model file names no subsystems; reactions are grouped by the subsystem or pathway that their identifiers have in BiGG, VMH, KEGG or MetaCyc, so a group may be only a fragment of its pathway.

- Octanoyl-ACP + Apoprotein => H+ + ACP + Protein N6-(octanoyl)lysine in the cytosol. octanoyl-[acp]:protein N6-octanoyltransferase (EC 2.3.1.181), no gene assigned.
- 2 S-Adenosyl-L-methionine + 2 S + Protein N6-(octanoyl)lysine => 2 L-Methionine + 2 5'-Deoxyadenosine + Protein N6-(lipoyl)lysine in the cytosol. protein N6-(octanoyl)lysine:sulfur sulfurtransferase (EC 2.8.1.8), no gene assigned.
- ATP + H+ + Lipoate <=> PPi + Lipoyl-AMP in the cytosol. ATP:lipoate adenylyltransferase (EC 2.7.7.63), no gene assigned.
- Lipoyl-AMP + Apoprotein => AMP + H+ + Protein N6-(lipoyl)lysine in the cytosol. rxn07585 (EC 2.7.7.63), no gene assigned.